# Cardiolipin Biosynthesis CL(a-13:0/i-22:0/i-21:0/i-18:0) (SMP0048758, PW049666)

Organism: Homo sapiens
Category: Disease

## Summary
Cardiolipin (CL) is an important component of the inner mitochondrial membrane where it constitutes about 20% of the total lipid composition. It is essential for the optimal function of numerous enzymes that are involved in mitochondrial energy metabolism. (Wikipedia) Cardiolipin biosynthesis occurs mainly in the mitochondria, but there also exists an alternative synthesis route for CDP-diacylglycerol that takes place in the endoplasmic reticulum. This second route may supplement this pathway. All membrane-localized enzymes are coloured dark green in the image. First, dihydroxyacetone phosphate (or glycerone phosphate) from glycolysis is used by the cytosolic enzyme glycerol-3-phosphate dehydrogenase [NAD(+)] to synthesize sn-glycerol 3-phosphate. Second, the mitochondrial outer membrane enzyme glycerol-3-phosphate acyltransferase esterifies an acyl-group to the sn-1 position of sn-glycerol 3-phosphate to form 1-acyl-sn-glycerol 3-phosphate (lysophosphatidic acid or LPA). Third, the enzyme 1-acyl-sn-glycerol-3-phosphate acyltransferase converts LPA into phosphatidic acid (PA or 1,2-diacyl-sn-glycerol 3-phosphate) by esterifying an acyl-group to the sn-2 position of the glycerol backbone. PA is then transferred to the inner mitochondrial membrane to continue cardiolipin synthesis. Fourth, magnesium-dependent phosphatidate cytidylyltransferase catalyzes the conversion of PA into CDP-diacylglycerol. Fifth, CDP-diacylglycerol--glycerol-3-phosphate 3-phosphatidyltransferase synthesizes phosphatidylglycerophosphate (PGP). Sixth, phosphatidylglycerophosphatase and protein-tyrosine phosphatase dephosphorylates PGP to form phosphatidylglycerol (PG). Last, cardiolipin synthase catalyzes the synthesis of cardiolipin by transferring a phosphatidyl group from a second CDP-diacylglycerol to PG. It requires a divalent metal cation cofactor. Newly synthesized cardiolipins undergo remodeling, a process carried out by the enzyme tafazzin. A mutated tafazzin gene disrupts this post-synthetic remodeling and causes Barth syndrome (BTHS), an X-linked human disease (PMID: 16973164). BTHS patients seem to lack acyl specificity and consequently, many potential cardiolipin species can exist (PMID: 16226238).

## Reactions and transport
1. NADH + Dihydroxyacetone phosphate + Hydrogen Ion => NAD + Glycerol 3-phosphate; catalysed by Glycerol-3-phosphate dehydrogenase [NAD(+)], cytoplasmic (GPD1)
2. Anteisotridecanoyl-CoA + Glycerol 3-phosphate => Coenzyme A + LPA(a-13:0/0:0); catalysed by Glycerol-3-phosphate acyltransferase 1, mitochondrial (GPAM)
3. LPA(a-13:0/0:0) + Isodocosanoyl-CoA => Coenzyme A + PA(a-13:0/i-22:0); catalysed by 1-acyl-sn-glycerol-3-phosphate acyltransferase epsilon (AGPAT5)
4. Cytidine triphosphate + PA(a-13:0/i-22:0) => CDP-DG(a-13:0/i-22:0) + Pyrophosphate; catalysed by Phosphatidate cytidylyltransferase 2 (CDS2); EC 2.7.7.41
5. CDP-DG(a-13:0/i-22:0) + Glycerol 3-phosphate => PGP(a-13:0/i-22:0) + Cytidine monophosphate; catalysed by CDP-diacylglycerol--glycerol-3-phosphate 3-phosphatidyltransferase, mitochondrial (PGS1); EC 2.7.8.5
6. PGP(a-13:0/i-22:0) + Water => PG(a-13:0/i-22:0) + Phosphate; catalysed by Phosphatidylglycerophosphatase and protein-tyrosine phosphatase 1 (PTPMT1)
7. PG(a-13:0/i-22:0) + CDP-DG(i-21:0/i-18:0) => Cytidine monophosphate + CL(a-13:0/i-22:0/i-21:0/i-18:0); catalysed by Cardiolipin synthase (CRLS1)

## Linked pathways
Glycolysis via Dihydroxyacetone phosphate

## Proteins
Phosphatidate cytidylyltransferase 2 (CDS2, O95674); Cardiolipin synthase (CRLS1, Q9UJA2); CDP-diacylglycerol--glycerol-3-phosphate 3-phosphatidyltransferase, mitochondrial (PGS1, Q32NB8); Glycerol-3-phosphate acyltransferase 1, mitochondrial (GPAM, Q9HCL2); Glycerol-3-phosphate dehydrogenase [NAD(+)], cytoplasmic (GPD1, P21695); Phosphatidylglycerophosphatase and protein-tyrosine phosphatase 1 (PTPMT1, Q8WUK0); 1-acyl-sn-glycerol-3-phosphate acyltransferase epsilon (AGPAT5, Q9NUQ2)

## Metabolites
Anteisotridecanoyl-CoA; CDP-DG(a-13:0/i-22:0); CDP-DG(i-21:0/i-18:0); CL(a-13:0/i-22:0/i-21:0/i-18:0); Coenzyme A; Cytidine monophosphate; Cytidine triphosphate; Dihydroxyacetone phosphate; Glycerol 3-phosphate; Hydrogen Ion; Isodocosanoyl-CoA; LPA(a-13:0/0:0); NAD; NADH; PA(a-13:0/i-22:0); PG(a-13:0/i-22:0); PGP(a-13:0/i-22:0); Phosphate; Pyrophosphate; Water

## References
PMID 16678169, PMID 21173190, PMID 22409430, PMID 18238778, PMID 16460752, PMID 24549054, PMID 7772607, PMID 14702039, PMID 17974005